Tetrahydrobiopterin metabolism in Escherichia coli BCE001 MS16
Subsystem of AGORA2 Escherichia coli BCE001 MS16, a genome-scale metabolic model of Escherichia coli BCE001 MS16, version 2.01. It holds 3 reactions and 2 genes.

reaction | equation | compartment | EC | gene rule | PMID
DHPR: 6, 7-Dihydropteridine Reductase | 6,7-dihydrobiopterin + H+ + NADH → NAD+ + 5,6,7,8-tetrahydrobiopterin | cytosol | 1.5.1.34 | ECBCE001MS16_RS02510 | -
GTPCI: GTP Cyclohydrolase I | GTP + H2O → 7,8-dihydroneopterin 3-triphosphate(4-) + Formate + H+ | cytosol | 3.5.4.16 | 1116037.3.2217_1.peg | -
r0398: NADPH:6, 7-Dihydropteridine Oxidoreductase Ec:1.5.1.34 | 6,7-dihydrobiopterin + H+ + NADPH → NADP+ + 5,6,7,8-tetrahydrobiopterin | cytosol | - | ECBCE001MS16_RS02510 | -

Genes: ECBCE001MS16_RS02510, 1116037.3.2217_1.peg